Carnitine shuttle (peroxisomal) in Homo sapiens
Subsystem of blankName (QuantitativeBiology/ai-hackathon-humangem), a genome-scale metabolic model of Homo sapiens. It holds 8 reactions and 7 genes.

- L-carnitine [cytosol] + malonyl-carnitine [peroxisome] ⇌ L-carnitine [peroxisome] + malonyl-carnitine [cytosol]. MAR03027, no gene assigned. PMID 14598172, 18406340, 6361812, 8132483, 1735445, 1988962, 2351134, 2355017, 7892212.
- CoA + malonyl-carnitine ⇌ L-carnitine + malonyl-CoA in the peroxisome. palmitoyl-CoA:L-carnitine O-palmitoyltransferase (EC 2.3.1.21), encoded by CPT1A or CPT1C or CPT1B. PMID 1735445, 1988962, 2355017, 6361812, 7892212.
- L-carnitine [cytosol] + O-acetylcarnitine [peroxisome] ⇌ L-carnitine [peroxisome] + O-acetylcarnitine [cytosol]. MAR03029, encoded by CRAT. PMID 14598172, 1735445, 18406340, 1988962, 2351134, 2355017, 6361812, 7892212, 8132483.
- CoA + O-acetylcarnitine ⇌ acetyl-CoA + L-carnitine in the peroxisome. Acetyl-CoA:carnitine O-acetyltransferase (EC 2.3.1.7), encoded by CRAT. PMID 2351134, 12562770, 14598172, 2351134, 6361812, 8132483.
- L-carnitine [cytosol] + L-octanoylcarnitine [peroxisome] ⇌ L-carnitine [peroxisome] + L-octanoylcarnitine [cytosol]. MAR03033, encoded by SLC25A20 or SLC25A29. PMID 14598172, 18406340, 6361812, 8132483, 1735445, 1988962, 2351134, 2355017, 7892212.
- CoA + L-octanoylcarnitine ⇌ L-carnitine + octanoyl-CoA in the peroxisome. Octanoyl-CoA:L-carnitine O-octanoyltransferase (EC 2.3.1.137), encoded by CROT. PMID 1735445, 1988962, 2355017, 6361812, 7892212.
- L-carnitine [cytosol] + O-propanoylcarnitine [peroxisome] ⇌ L-carnitine [peroxisome] + O-propanoylcarnitine [cytosol]. MAR03035, encoded by SLC25A20 or SLC25A29.
- CoA + O-propanoylcarnitine ⇌ L-carnitine + propanoyl-CoA in the peroxisome. MAR03037 (EC 2.3.1.137), encoded by CRAT. PMID 2351134, 12562770.

Genes: CPT1A, CPT1C, CPT1B, CRAT, SLC25A20, SLC25A29, CROT